model_modified (SysBioChalmers/EnzymeConstrained_humanModels): Protein degradation
Organism: Homo sapiens
7 reactions and 17 genes.

reaction | equation | compartment | EC | gene rule | PMID
HMR_5261 | antichymotrypsin + 211 ATP + 211 H2O => 211 ADP + 34 alanine + 16 arginine + 19 asparagine + 25 aspartate + 3 cysteine + 29 glutamate + 17 glutamine + 16 glycine + 9 histidine + 20 isoleucine + 59 leucine + 26 lysine + 14 methionine + 25 phenylalanine + 211 Pi + 16 proline + 30 serine + 29 threonine + 3 tryptophan + 9 tyrosine + 24 valine | lysosome | - | CTSA or CTSG or LGMN or CTSZ or CTSH or CTSC or CTSD or CTSL or CTSV or CTSK or CTSS or CTSB or TPP1 or CTSF or CTSO | -
HMR_5263 | antitrypsin + 209 ATP + 209 H2O => 209 ADP + 26 alanine + 7 arginine + 19 asparagine + 24 aspartate + 3 cysteine + 32 glutamate + 18 glutamine + 24 glycine + 13 histidine + 20 isoleucine + 51 leucine + 34 lysine + 10 methionine + 27 phenylalanine + 209 Pi + 19 proline + 25 serine + 30 threonine + 3 tryptophan + 6 tyrosine + 27 valine | lysosome | - | CTSA or CTSG or LGMN or CTSZ or CTSH or CTSC or CTSD or CTSL or CTSV or CTSK or CTSS or CTSB or TPP1 or CTSF or CTSO | -
HMR_5267 | 43 ATP + 43 H2O + mitoApo-[ACP] => 43 ADP + 3 alanine + arginine + asparagine + 13 aspartate + cysteine + 9 glutamate + 3 glutamine + 3 glycine + histidine + 8 isoleucine + 10 leucine + 7 lysine + 5 methionine + 3 phenylalanine + 43 Pi + 5 proline + 3 serine + threonine + 4 tyrosine + 6 valine | mitochondria | - | - | -
HMR_5274 | 203 ATP + 203 H2O + haptoglobin => 203 ADP + 30 alanine + 9 arginine + 21 asparagine + 25 aspartate + 12 cysteine + 25 glutamate + 17 glutamine + 31 glycine + 13 histidine + 18 isoleucine + 31 leucine + 35 lysine + 5 methionine + 8 phenylalanine + 203 Pi + 21 proline + 18 serine + 22 threonine + 8 tryptophan + 21 tyrosine + 36 valine | lysosome | - | CTSA or CTSG or LGMN or CTSZ or CTSH or CTSC or CTSD or CTSL or CTSV or CTSK or CTSS or CTSB or TPP1 or CTSF or CTSO | -
HMR_5282 | apoE + 158 ATP + 158 H2O => 158 ADP + 39 alanine + 34 arginine + asparagine + 11 aspartate + 2 cysteine + 40 glutamate + 32 glutamine + 18 glycine + 2 histidine + 2 isoleucine + 41 leucine + 13 lysine + 8 methionine + 4 phenylalanine + 158 Pi + 8 proline + 14 serine + 12 threonine + 8 tryptophan + 4 tyrosine + 24 valine | lysosome | - | CTSA or CTSG or LGMN or CTSZ or CTSH or CTSC or CTSD or CTSL or CTSV or CTSK or CTSS or CTSB or TPP1 or CTSF or CTSO | -
HMR_5284 | apoA1 + 133 ATP + 133 H2O => 133 ADP + 23 alanine + 17 arginine + 5 asparagine + 16 aspartate + 30 glutamate + 19 glutamine + 11 glycine + 6 histidine + 41 leucine + 22 lysine + 4 methionine + 8 phenylalanine + 133 Pi + 10 proline + 16 serine + 12 threonine + 5 tryptophan + 7 tyrosine + 15 valine | lysosome | - | CTSA or CTSG or LGMN or CTSZ or CTSH or CTSC or CTSD or CTSL or CTSV or CTSK or CTSS or CTSB or TPP1 or CTSF or CTSO | -
HMR_5288 | 175 ATP + glycogenin + 175 H2O => 175 ADP + 22 alanine + 12 arginine + 12 asparagine + 26 aspartate + 6 cysteine + 15 glutamate + 14 glutamine + 18 glycine + 9 histidine + 12 isoleucine + 39 leucine + 18 lysine + 8 methionine + 20 phenylalanine + 175 Pi + 15 proline + 31 serine + 25 threonine + 7 tryptophan + 13 tyrosine + 28 valine | cytosol | 4.2.1.134 | HACD1 or HACD2 | 10395894, 10721716, 15489334, 8602861, 8661012

Genes: CTSA, CTSG, LGMN, CTSZ, CTSH, CTSC, CTSD, CTSL, CTSV, CTSK, CTSS, CTSB, TPP1, CTSF, CTSO, HACD1, HACD2